Glycolysis / Gluconeogenesis in Chlamydomonas reinhardtii
Subsystem of creinhardtii_no_underscores (svooss/iSO1949_N_oceanica-GEM), a genome-scale metabolic model of Chlamydomonas reinhardtii. It holds 49 reactions and 55 genes.

1. Aldose 1-epimerase, EC 5.1.3.3
   alpha-D-glucose <=> beta-D-glucose  (cytosol)
   Genes: Cre06.g262050.t1.2

2. Glucokinase/hexokinase (glc-B)
   ATP + beta-D-glucose => ADP + beta-D-glucose 6-phosphate + H+  (cytosol)
   Genes: Cre01.g032700.t1.2 or Cre02.g117500.t1.2

3. Glucose-6-phosphate epimerase, EC 5.1.3.15, 5.3.1.9
   alpha-D-glucose 6 phosphate <=> beta-D-glucose 6-phosphate  (cytosol)
   Genes: Cre03.g175400.t1.2 or Cre03.g175400.t2.1 or Cre07.g347100.t1.2 or Cre16.g677450.t1.2

4. glucose-6-phosphate isomerase (g6p-B)
   beta-D-glucose 6-phosphate <=> beta-D-Fructose 6-phosphate  (cytosol)
   Genes: Cre03.g175400.t1.2 or Cre03.g175400.t2.1

5. glucose-6-phosphate isomerase (g6p-A), EC 5.3.1.9
   alpha-D-glucose 6 phosphate <=> beta-D-Fructose 6-phosphate  (cytosol)
   Genes: Cre03.g175400.t1.2 or Cre03.g175400.t2.1

6. fructose-bisphosphate aldolase, flagellar, EC 4.1.2.13
   beta-D-Fructose 1,6-bisphosphate <=> Dihydroxyacetone phosphate + D-glyceraldehyde 3-phosphate  (flagellum)
   Genes: Cre02.g093450.t1.2 or Cre02.g115650.t1.2

7. glyceraldehyde-3-phosphate dehydrogenase (NAD). flagellar, EC 1.2.1.12, 1.2.1.59
   D-glyceraldehyde 3-phosphate + Nicotinamide adenine dinucleotide + Phosphate <=> 3-Phospho-D-glyceroyl phosphate + H+ + Nicotinamide adenine dinucleotide - reduced  (flagellum)
   Genes: Cre07.g354200.t1.2

8. phosphoglycerate kinase, flagellar, EC 2.7.2.3
   3-Phospho-D-glyceroyl phosphate + ADP <=> 3-Phospho-D-glycerate + ATP  (flagellum)

9. phosphoglycerate mutase, flagellar, EC 5.4.2.1, 5.4.2.11, 5.4.2.12
   3-Phospho-D-glycerate <=> D-Glycerate 2-phosphate  (flagellum)
   Genes: Cre10.g460300.t1.2 or Cre12.g518950.t1.2 or Cre12.g527400.t1.1 or Cre03.g166950.t1.2 or Cre03.g182300.t1.1 or Cre06.g272050.t1.2 or Cre05.g232550.t1.2

10. enolase, flagellar, EC 4.2.1.11
   D-Glycerate 2-phosphate <=> H2O + Phosphoenolpyruvate  (flagellum)
   Genes: Cre12.g513200.t1.2

11. pyruvate kinase, flagellar, EC 2.7.1.40
   ADP + H+ + Phosphoenolpyruvate => ATP + Pyruvate  (flagellum)
   Genes: Cre12.g533550.t1.1 or Cre10.g426292.t1.1 or Cre05.g234700.t1.1 or Cre03.g144847.t1.1 or Cre02.g147900.t1.1 or Cre02.g147900.t2.1 or Cre02.g147900.t3.1 or Cre02.g147900.t4.1

12. fructose-bisphosphate aldolase, mitochondria, EC 4.1.2.13
   beta-D-Fructose 1,6-bisphosphate <=> Dihydroxyacetone phosphate + D-glyceraldehyde 3-phosphate  (mitochondria)
   Genes: Cre02.g093450.t1.2 or Cre05.g234550.t1.2 or Cre05.g234550.t2.1

13. glyceraldehyde 3-phosphate dehydrogenase (NAD), mitochondria, EC 1.2.1.12, 1.2.1.59
   D-glyceraldehyde 3-phosphate + Nicotinamide adenine dinucleotide + Phosphate <=> 3-Phospho-D-glyceroyl phosphate + H+ + Nicotinamide adenine dinucleotide - reduced  (mitochondria)
   Genes: Cre12.g485150.t1.2

14. phosphoglycerate kinase, mitochondrial, EC 2.7.2.3
   3-Phospho-D-glyceroyl phosphate + ADP <=> 3-Phospho-D-glycerate + ATP  (mitochondria)

15. phosphoglycerate mutase, mitochondria, EC 5.4.2.1, 5.4.2.11, 5.4.2.12
   3-Phospho-D-glycerate <=> D-Glycerate 2-phosphate  (mitochondria)
   Genes: Cre10.g460300.t1.2 or Cre12.g518950.t1.2 or Cre12.g527400.t1.1 or Cre03.g166950.t1.2 or Cre03.g182300.t1.1 or Cre06.g272050.t1.2 or Cre05.g232550.t1.2

16. enolase, mitochondria, EC 4.2.1.11
   D-Glycerate 2-phosphate <=> H2O + Phosphoenolpyruvate  (mitochondria)
   Genes: Cre12.g513200.t1.2

17. pyruvate kinase, mitochondrial, EC 2.7.1.40
   ADP + H+ + Phosphoenolpyruvate => ATP + Pyruvate  (mitochondria)
   Genes: Cre12.g533550.t1.1 or Cre10.g426292.t1.1 or Cre05.g234700.t1.1 or Cre03.g144847.t1.1 or Cre02.g147900.t1.1 or Cre02.g147900.t2.1 or Cre02.g147900.t3.1 or Cre02.g147900.t4.1

18. pyruvate dehydrogenase (lipoamide), mitochondrial irreversible, EC 1.2.4.1, 2.2.1.6, 4.1.1.1
   Pyruvate + Thiamine diphosphate + H+ => 2-(alpha-Hydroxyethyl)thiamine diphosphate + CO2  (mitochondria)
   Genes: (Cre16.g677026.t1.1 and Cre07.g337650.t1.2) or (Cre16.g677026.t1.1 and Cre03.g165700.t1.1) or (Cre01.g055453.t1.1 and Cre09.g386758.t1.1)

19. Pyruvate dehydrogenase (lipoamide), mitochondrial irreversible, EC 1.2.4.1
   2-(alpha-Hydroxyethyl)thiamine diphosphate + Lipoamide => S-Acetyldihydrolipoamide + Thiamine diphosphate  (mitochondria)
   Genes: (Cre16.g677026.t1.1 and Cre07.g337650.t1.2) or (Cre16.g677026.t1.1 and Cre03.g165700.t1.1) or (Cre01.g055453.t1.1 and Cre09.g386758.t1.1)

20. pyruvate dehydrogenase (dihydrolipoamide acetyltransferase), EC 2.3.1.12, 2.3.1.168
   S-Acetyldihydrolipoamide + Coenzyme A <=> Acetyl-CoA + Dihydrolipoamide  (mitochondria)
   Genes: Cre06.g252550.t1.1 or Cre09.g386735.t1.1

21. dihydrolipoamide dehydrogenase (E3), mitochondrial
   Dihydrolipoamide + Nicotinamide adenine dinucleotide <=> H+ + Lipoamide + Nicotinamide adenine dinucleotide - reduced  (mitochondria)
   Genes: Cre18.g749847.t1.1 or Cre18.g749847.t2.1

22. Pyruvate decarboxylase, EC 4.1.1.1
   2-(alpha-Hydroxyethyl)thiamine diphosphate => Acetaldehyde + Thiamine diphosphate  (mitochondria)
   Genes: Cre03.g165700.t1.1

23. phosphoglucomutase, EC 5.4.2.2, 5.4.2.5
   D-Glucose 1-phosphate <=> alpha-D-glucose 6 phosphate  (cytosol)
   Genes: Cre01.g012600.t1.1 or Cre06.g278210.t1.1

24. phosphoglucomutase, chloroplast, EC 5.4.2.2, 5.4.2.5
   D-Glucose 1-phosphate <=> alpha-D-glucose 6 phosphate  (chloroplast)
   Genes: Cre06.g278210.t1.1

25. glucose-6-phosphate epimerase, chloroplast, EC 5.1.3.15, 5.3.1.9
   alpha-D-glucose 6 phosphate <=> beta-D-glucose 6-phosphate  (chloroplast)
   Genes: Cre03.g175400.t1.2 or Cre03.g175400.t2.1 or Cre07.g347100.t1.2 or Cre16.g677450.t1.2

26. glucose-6-phosphate isomerase, chloroplast (g6p-B), EC 5.3.1.9
   beta-D-glucose 6-phosphate <=> beta-D-Fructose 6-phosphate  (chloroplast)
   Genes: Cre03.g175400.t1.2 or Cre03.g175400.t2.1

27. glucose-6-phosphate isomerase, chloroplast (g6p-A), EC 5.3.1.9
   alpha-D-glucose 6 phosphate <=> beta-D-Fructose 6-phosphate  (chloroplast)
   Genes: Cre03.g175400.t1.2 or Cre03.g175400.t2.1

28. phosphofructokinase, EC 2.7.1.11
   ATP + beta-D-Fructose 6-phosphate => ADP + beta-D-Fructose 1,6-bisphosphate + H+  (chloroplast)
   Genes: Cre12.g553250.t1.2 or Cre06.g262900.t1.2 or Cre11.g467552.t1.1 Closed in the default model.

29. fructose-bisphosphate aldolase, EC 4.1.2.13
   beta-D-Fructose 1,6-bisphosphate => Dihydroxyacetone phosphate + D-glyceraldehyde 3-phosphate  (chloroplast)
   Genes: Cre01.g006950.t1.1 or Cre01.g006950.t2.1 or Cre02.g093450.t1.2 Closed in the default model.

30. triosephosphate isomerase, EC 5.3.1.1
   Dihydroxyacetone phosphate <=> D-glyceraldehyde 3-phosphate  (chloroplast)
   Genes: Cre01.g029300.t1.2

31. glyceraldehyde 3-phosphate dehydrogenase (NAD), EC 1.2.1.12, 1.2.1.59
   D-glyceraldehyde 3-phosphate + Nicotinamide adenine dinucleotide + Phosphate <=> 3-Phospho-D-glyceroyl phosphate + H+ + Nicotinamide adenine dinucleotide - reduced  (chloroplast)
   Genes: Cre01.g010900.t1.2 or Cre12.g485150.t1.2

32. Acylphosphatase, chloroplast, EC 3.6.1.7
   3-Phospho-D-glyceroyl phosphate + H2O => 3-Phospho-D-glycerate + H+ + Phosphate  (chloroplast)
   Genes: Cre12.g541850.t1.2

33. phosphoglycerate kinase, chloroplast, EC 2.7.2.3
   3-Phospho-D-glyceroyl phosphate + ADP <=> 3-Phospho-D-glycerate + ATP  (chloroplast)
   Genes: Cre11.g467770.t1.1

34. Pyrroloquinoline-quinone maintenance
   PQQ (Pyrroloquinoline-quinone) oxidized form + H+ <=> PQQ (pyrroloquinoline-quinone) reduced form  (glyoxysome)

35. alcohol dehydrogenase
   Ethanol + PQQ (Pyrroloquinoline-quinone) oxidized form => Acetaldehyde + PQQ (pyrroloquinoline-quinone) reduced form + H+  (glyoxysome)

36. Glucokinase/hexokinase (glc-A), EC 2.7.1.1, 2.7.1.2
   ATP + alpha-D-glucose => ADP + alpha-D-glucose 6 phosphate + H+  (cytosol)
   Genes: Cre01.g032700.t1.2 or Cre02.g117500.t1.2

37. Glucokinase/hexokinase, chloroplast (glc-A), EC 2.7.1.1, 2.7.1.2
   ATP + alpha-D-glucose => ADP + alpha-D-glucose 6 phosphate + H+  (chloroplast)
   Genes: Cre01.g032700.t1.2 or Cre02.g117500.t1.2

38. Glucokinase/hexokinase, chloroplast (glc-B)
   ATP + beta-D-glucose => ADP + beta-D-glucose 6-phosphate + H+  (chloroplast)
   Genes: Cre01.g032700.t1.2 or Cre02.g117500.t1.2

39. enolase, EC 4.2.1.11
   D-Glycerate 2-phosphate <=> H2O + Phosphoenolpyruvate  (cytosol)
   Genes: Cre12.g513200.t1.2

40. pyruvate kinase, EC 2.7.1.40
   ADP + H+ + Phosphoenolpyruvate => ATP + Pyruvate  (cytosol)
   Genes: Cre12.g533550.t1.1 or Cre06.g280950.t1.2 or Cre10.g426292.t1.1 or Cre05.g234700.t1.1 or Cre03.g144847.t1.1 or Cre02.g147900.t1.1 or Cre02.g147900.t2.1 or Cre02.g147900.t3.1 or Cre02.g147900.t4.1

41. phosphoglycerate mutase, EC 5.4.2.1, 5.4.2.11, 5.4.2.12
   3-Phospho-D-glycerate <=> D-Glycerate 2-phosphate  (cytosol)
   Genes: Cre10.g460300.t1.2 or Cre12.g518950.t1.2 or Cre12.g527400.t1.1 or Cre03.g166950.t1.2 or Cre03.g182300.t1.1 or Cre06.g272050.t1.2 or Cre05.g232550.t1.2

42. Acylphosphatase
   3-Phospho-D-glyceroyl phosphate + H2O => 3-Phospho-D-glycerate + H+ + Phosphate  (cytosol)
   Genes: Cre12.g541850.t1.2

43. phosphoglycerate kinase, EC 2.7.2.3
   3-Phospho-D-glycerate + ATP <=> 3-Phospho-D-glyceroyl phosphate + ADP  (cytosol)
   Genes: Cre07.g354250.t1.2

44. glyceraldehyde-3-phosphate dehydrogenase (phosphorylating)
   3-Phospho-D-glyceroyl phosphate + H+ + Nicotinamide adenine dinucleotide - reduced => D-glyceraldehyde 3-phosphate + Nicotinamide adenine dinucleotide + Phosphate  (cytosol)
   Genes: Cre07.g354200.t1.2

45. pyruvate dehydrogenase (dihydrolipoamide acetyltransferase), chloroplast, EC 2.3.1.12, 2.3.1.168
   S-Acetyldihydrolipoamide + Coenzyme A <=> Acetyl-CoA + Dihydrolipoamide  (chloroplast)
   Genes: Cre03.g158900.t1.2

46. dihydrolipoamide dehydrogenase (E3), chloroplast, EC 1.8.1, 1.8.1.4
   Dihydrolipoamide + Nicotinamide adenine dinucleotide <=> H+ + Lipoamide + Nicotinamide adenine dinucleotide - reduced  (chloroplast)
   Genes: Cre01.g016500.t1.1

47. Pyruvate dehydrogenase (lipoamide), chloroplast irreversible, EC 1.2.4.1
   2-(alpha-Hydroxyethyl)thiamine diphosphate + Lipoamide => S-Acetyldihydrolipoamide + Thiamine diphosphate  (chloroplast)
   Genes: (Cre02.g099850.t1.1 and Cre03.g194200.t1.2) or (Cre01.g055453.t1.1 and Cre09.g386758.t1.1)

48. pyruvate dehydrogenase (acetyl-transferring), EC 1.2.4.1, 2.2.1.6, 4.1.1.1
   Pyruvate + Thiamine diphosphate + H+ => 2-(alpha-Hydroxyethyl)thiamine diphosphate + CO2  (chloroplast)
   Genes: (Cre02.g099850.t1.1 and Cre03.g194200.t1.2) or (Cre01.g055453.t1.1 and Cre09.g386758.t1.1)

49. Pyruvate decarboxylase, chloroplast, EC 4.1.1.1
   2-(alpha-Hydroxyethyl)thiamine diphosphate => Acetaldehyde + Thiamine diphosphate  (chloroplast)